Organism: Homo sapiens
Category: Metabolite Pathway / Metabolic

## Reactions and transport
1. NADH + Dihydroxyacetone phosphate + Hydrogen Ion => NAD + Glycerol 3-phosphate; enzyme: Glycerol-3-phosphate dehydrogenase [NAD(+)], cytoplasmic (GPD1)
2. Pentadecanoyl-CoA + Glycerol 3-phosphate => Coenzyme A + LPA(15:0/0:0); enzyme: Glycerol-3-phosphate acyltransferase 1, mitochondrial (GPAM)
3. LPA(15:0/0:0) + gamma-Linolenoyl-CoA => Coenzyme A + PA(15:0/18:3(6Z,9Z,12Z)); enzyme: 1-acyl-sn-glycerol-3-phosphate acyltransferase alpha (AGPAT1)
4. PA(15:0/18:3(6Z,9Z,12Z)) + Water => DG(15:0/18:3(6Z,9Z,12Z)/0:0) + Phosphate; enzyme: Phosphatidate phosphatase LPIN1 (LPIN1)
5. DG(15:0/18:3(6Z,9Z,12Z)/0:0) + Arachidonyl-CoA => Coenzyme A + TG(15:0/18:3(6Z,9Z,12Z)/20:4(5Z,8Z,11Z,14Z)); enzyme: Diacylglycerol O-acyltransferase 1 (DGAT1)

## Linked pathways
Glycolysis via Dihydroxyacetone phosphate

## Proteins
Glycerol-3-phosphate acyltransferase 1, mitochondrial (GPAM, Q9HCL2); Glycerol-3-phosphate dehydrogenase [NAD(+)], cytoplasmic (GPD1, P21695); 1-acyl-sn-glycerol-3-phosphate acyltransferase alpha (AGPAT1, Q99943); Diacylglycerol O-acyltransferase 1 (DGAT1, O75907); Phosphatidate phosphatase LPIN1 (LPIN1, Q14693)

## Metabolites
Arachidonyl-CoA; Coenzyme A; DG(15:0/18:3(6Z,9Z,12Z)/0:0); Dihydroxyacetone phosphate; Glycerol 3-phosphate; Hydrogen Ion; LPA(15:0/0:0); NAD; NADH; PA(15:0/18:3(6Z,9Z,12Z)); Pentadecanoyl-CoA; Phosphate; TG(15:0/18:3(6Z,9Z,12Z)/20:4(5Z,8Z,11Z,14Z)); Water; gamma-Linolenoyl-CoA

## Summary
A triglyceride (TG, triacylglycerol, TAG, or triacylglyceride) is an ester derived from glycerol and three fatty acids. Triglycerides are the main constituents of body fat in humans and other animals, as well as vegetable fat. They are also present in the blood to enable the bidirectional transference of adipose fat and blood glucose from the liver, and are a major component of human skin oils. (Wikipedia) De novo biosynthesis of triglycerides is also known as the phosphatidic acid pathway, and it is mainly associated with the liver and adipose tissue. All membrane-localized enzymes are coloured dark green in the image. First, dihydroxyacetone phosphate (or glycerone phosphate) from glycolysis is used by the cytosolic enzyme glycerol-3-phosphate dehydrogenase [NAD(+)] to synthesize sn-glycerol 3-phosphate. Second, the mitochondrial outer membrane enzyme glycerol-3-phosphate acyltransferase esterifies an acyl-group to the sn-1 position of sn-glycerol 3-phosphate to form 1-acyl-sn-glycerol 3-phosphate (lysophosphatidic acid or LPA). The next three steps are localized to the endoplasmic reticulum membrane. The enzyme 1-acyl-sn-glycerol-3-phosphate acyltransferase converts LPA into phosphatidic acid (1,2-diacyl-sn-glycerol 3-phosphate) by esterifying an acyl-group to the sn-2 position of the glycerol backbone. Next, magnesium-dependent phosphatidate phosphatase catalyzes the conversion of phosphatidic acid into diacylglycerol. Last, the enzyme diacylglycerol O-acyltransferase synthesizes triacylglycerol from diacylglycerol and a fatty acyl-CoA.

## References
PMID 18238778, PMID 21873652, PMID 16214399, PMID 8944226, PMID 24549054, PMID 7772607, PMID 14702039, PMID 17974005

Pathway: De Novo Triacylglycerol Biosynthesis TG(15:0/18:3(6Z,9Z,12Z)/20:4(5Z,8Z,11Z,14Z)) (SMP0017344, PW018219)